# Metabolic pathways - Microbacterium sp. 1.5R (part 1 of 6)
KEGG pathway micr01100
Organism: Microbacterium sp. 1.5R (Prokaryotes > Bacteria > Actinomycetota > Microbacterium)
Derived from the reference map by orthology, which does not show that the pathway is active here.
Class: Pathway map

## Citrate cycle (TCA cycle, Krebs cycle) (module M00009, complete in this genome)
Step 1: Acetyl-CoA + Oxaloacetate <=> Citrate. Citrate + CoA <=> Acetyl-CoA + H2O + Oxaloacetate (R00351, EC 2.3.3.1, 2.3.3.5). Catalysed by citrate synthase: BMW26_05660; 2-methylcitrate synthase: BMW26_15525.
Step 2: Citrate <=> Isocitrate. Citrate <=> cis-Aconitate + H2O (R01325, EC 4.2.1.3). Catalysed by aconitate hydratase A / 2-methylisocitrate dehydratase: acnA (BMW26_08990). Then: Isocitrate <=> cis-Aconitate + H2O (R01900, EC 4.2.1.3). Catalysed by aconitate hydratase A / 2-methylisocitrate dehydratase: acnA. Alternatively: Citrate <=> Isocitrate (R01324, EC 4.2.1.3). Catalysed by aconitate hydratase A / 2-methylisocitrate dehydratase: acnA.
Step 3: Isocitrate <=> 2-Oxoglutarate. Isocitrate + NADP+ <=> Oxalosuccinate + NADPH + H+ (R01899, EC 1.1.1.42). Catalysed by isocitrate dehydrogenase: BMW26_04560. Then: Oxalosuccinate <=> 2-Oxoglutarate + CO2 (R00268, EC 1.1.1.42). Catalysed by isocitrate dehydrogenase: BMW26_04560. Alternatively: Isocitrate + NADP+ <=> 2-Oxoglutarate + CO2 + NADPH + H+ (R00267, EC 1.1.1.42). Catalysed by isocitrate dehydrogenase: BMW26_04560.
Step 4: 2-Oxoglutarate + Enzyme N6-(lipoyl)lysine => [Dihydrolipoyllysine-residue succinyltransferase] S-succinyldihydrolipoyllysine. 2-Oxoglutarate + Thiamin diphosphate <=> 3-Carboxy-1-hydroxypropyl-ThPP + CO2 (R00621, EC 1.2.4.2). Catalysed by multifunctional 2-oxoglutarate metabolism enzyme: kgd (BMW26_06285). Then: 3-Carboxy-1-hydroxypropyl-ThPP + Enzyme N6-(lipoyl)lysine <=> [Dihydrolipoyllysine-residue succinyltransferase] S-succinyldihydrolipoyllysine + Thiamin diphosphate (R03316, EC 1.2.4.2). Catalysed by multifunctional 2-oxoglutarate metabolism enzyme: kgd. Alternatively: 2-Oxoglutarate + Enzyme N6-(lipoyl)lysine <=> [Dihydrolipoyllysine-residue succinyltransferase] S-succinyldihydrolipoyllysine + CO2 (R01700, EC 1.2.4.2). Catalysed by multifunctional 2-oxoglutarate metabolism enzyme: kgd.
Step 5: [Dihydrolipoyllysine-residue succinyltransferase] S-succinyldihydrolipoyllysine => Succinyl-CoA + Enzyme N6-(dihydrolipoyl)lysine. Succinyl-CoA + Enzyme N6-(dihydrolipoyl)lysine <=> CoA + [Dihydrolipoyllysine-residue succinyltransferase] S-succinyldihydrolipoyllysine (R02570, EC 2.3.1.61). Catalysed by multifunctional 2-oxoglutarate metabolism enzyme: kgd.
Step 6: Enzyme N6-(dihydrolipoyl)lysine <=> Enzyme N6-(lipoyl)lysine. Enzyme N6-(dihydrolipoyl)lysine + NAD+ <=> Enzyme N6-(lipoyl)lysine + NADH + H+ (R07618, EC 1.8.1.4). Catalysed by dihydrolipoyl dehydrogenase: BMW26_09080, BMW26_10770.
Step 7: Succinyl-CoA <=> Succinate. ATP + Succinate + CoA <=> ADP + Orthophosphate + Succinyl-CoA (R00405, EC 6.2.1.5). Catalysed by succinyl-CoA synthetase alpha subunit: BMW26_04390; succinyl-CoA synthetase beta subunit: BMW26_04385.
Step 8: Succinate <=> Fumarate. Quinone + Succinate <=> Hydroquinone + Fumarate (R02164, EC 1.3.5.1). Catalysed by succinate dehydrogenase flavoprotein subunit: BMW26_03160, BMW26_11550; succinate dehydrogenase iron-sulfur subunit: BMW26_11555; succinate dehydrogenase cytochrome b subunit: BMW26_11540; succinate dehydrogenase membrane anchor subunit: BMW26_11545.
Step 9: Fumarate <=> (S)-Malate. (S)-Malate <=> Fumarate + H2O (R01082, EC 4.2.1.2). Catalysed by fumarate hydratase, class II: aspA (BMW26_05345).
Step 10: (S)-Malate <=> Oxaloacetate. (S)-Malate + NAD+ <=> Oxaloacetate + NADH + H+ (R00342, EC 1.1.1.37). Catalysed by malate dehydrogenase: BMW26_02480. Alternatively: (S)-Malate + Quinone <=> Oxaloacetate + Hydroquinone (R00361, EC 1.1.5.4). Catalysed by malate dehydrogenase (quinone): BMW26_12605.

## Pentose phosphate pathway (Pentose phosphate cycle) (module M00004, complete in this genome)
Step 1: beta-D-Glucose 6-phosphate <=> D-Glucono-1,5-lactone 6-phosphate. beta-D-Glucose 6-phosphate + NADP+ <=> D-Glucono-1,5-lactone 6-phosphate + NADPH + H+ (R02736, EC 1.1.1.363, 1.1.1.49). Catalysed by glucose-6-phosphate 1-dehydrogenase: BMW26_09815, BMW26_12770. Alternatively: beta-D-Glucose 6-phosphate + NAD+ <=> D-Glucono-1,5-lactone 6-phosphate + NADH + H+ (R10907, EC 1.1.1.363). Catalysed by glucose-6-phosphate 1-dehydrogenase: BMW26_09815, BMW26_12770.
Step 2: D-Glucono-1,5-lactone 6-phosphate <=> 6-Phospho-D-gluconate. D-Glucono-1,5-lactone 6-phosphate + H2O <=> 6-Phospho-D-gluconate (R02035, EC 3.1.1.31). Catalysed by 6-phosphogluconolactonase: BMW26_09825.
Step 3: 6-Phospho-D-gluconate <=> D-Ribulose 5-phosphate. 6-Phospho-D-gluconate + NADP+ <=> D-Ribulose 5-phosphate + CO2 + NADPH + H+ (R01528, EC 1.1.1.44). Catalysed by 6-phosphogluconate dehydrogenase: BMW26_00915, BMW26_11590. Alternatively: 6-Phospho-D-gluconate + NAD+ <=> D-Ribulose 5-phosphate + CO2 + NADH + H+ (R10221, EC 1.1.1.343). Catalysed by 6-phosphogluconate dehydrogenase: BMW26_00915, BMW26_11590.
Step 4: D-Ribulose 5-phosphate <=> D-Xylulose 5-phosphate (R01529, EC 5.1.3.1). Catalysed by ribulose-phosphate 3-epimerase: BMW26_08575.
Step 5: From the product of step 3: D-Ribulose 5-phosphate <=> D-Ribose 5-phosphate. D-Ribose 5-phosphate <=> D-Ribulose 5-phosphate (R01056, EC 5.3.1.6). Catalysed by ribose 5-phosphate isomerase B: BMW26_08150.
Step 6: D-Ribose 5-phosphate + D-Xylulose 5-phosphate <=> Sedoheptulose 7-phosphate + D-Glyceraldehyde 3-phosphate. Sedoheptulose 7-phosphate + D-Glyceraldehyde 3-phosphate <=> D-Ribose 5-phosphate + D-Xylulose 5-phosphate (R01641, EC 2.2.1.1). Catalysed by transketolase: BMW26_09800.
Step 7: Sedoheptulose 7-phosphate + D-Glyceraldehyde 3-phosphate <=> D-Erythrose 4-phosphate + D-Fructose 6-phosphate (R08575, EC 2.2.1.2). Catalysed by transaldolase: BMW26_09805.
Step 8: D-Erythrose 4-phosphate + D-Xylulose 5-phosphate <=> D-Fructose 6-phosphate + D-Glyceraldehyde 3-phosphate. D-Fructose 6-phosphate + D-Glyceraldehyde 3-phosphate <=> D-Erythrose 4-phosphate + D-Xylulose 5-phosphate (R01067, EC 2.2.1.1). Catalysed by transketolase: BMW26_09800.
Step 9: D-Fructose 6-phosphate <=> alpha-D-Glucose 6-phosphate. alpha-D-Glucose 6-phosphate <=> D-Fructose 6-phosphate (R13199, EC 5.3.1.9). Catalysed by glucose-6-phosphate isomerase: BMW26_09810, BMW26_12040; glucose-6-phosphate isomerase, archaeal: BMW26_15560.
Step 10: alpha-D-Glucose 6-phosphate <=> beta-D-Glucose 6-phosphate (R02739, EC 5.3.1.9). Catalysed by glucose-6-phosphate isomerase: BMW26_09810, BMW26_12040; glucose-6-phosphate isomerase, archaeal: BMW26_15560.

## Valine/isoleucine biosynthesis, pyruvate => valine / 2-oxobutanoate => isoleucine (module M00019, complete in this genome)
Step 1: Pyruvate <=> (S)-2-Acetolactate. (S)-2-Acetolactate + CO2 <=> 2 Pyruvate (R00226, EC 2.2.1.6). Catalysed by acetolactate synthase I/II/III large subunit: BMW26_07350; acetolactate synthase I/III small subunit: BMW26_07355.
Step 2: (S)-2-Acetolactate <=> 3-Hydroxy-3-methyl-2-oxobutanoic acid (R05071, EC 1.1.1.86). Catalysed by ketol-acid reductoisomerase: BMW26_07360.
Step 3: 3-Hydroxy-3-methyl-2-oxobutanoic acid => (R)-2,3-Dihydroxy-3-methylbutanoate. (R)-2,3-Dihydroxy-3-methylbutanoate + NADP+ <=> 3-Hydroxy-3-methyl-2-oxobutanoic acid + NADPH + H+ (R04440, EC 1.1.1.86). Catalysed by ketol-acid reductoisomerase: BMW26_07360.
* Alternative to steps 2-3: (S)-2-Acetolactate => (R)-2,3-Dihydroxy-3-methylbutanoate. (R)-2,3-Dihydroxy-3-methylbutanoate + NADP+ <=> (S)-2-Acetolactate + NADPH + H+ (R04439, EC 1.1.1.86). Catalysed by ketol-acid reductoisomerase: BMW26_07360.
Step 4: (R)-2,3-Dihydroxy-3-methylbutanoate <=> 3-Methyl-2-oxobutanoic acid. (R)-2,3-Dihydroxy-3-methylbutanoate <=> 3-Methyl-2-oxobutanoic acid + H2O (R04441, EC 4.2.1.9). Catalysed by dihydroxy-acid dehydratase: BMW26_07345.
Step 5: 3-Methyl-2-oxobutanoic acid <=> L-Valine. L-Valine + 2-Oxoglutarate <=> 3-Methyl-2-oxobutanoic acid + L-Glutamate (R01214, EC 2.6.1.42). Catalysed by branched-chain amino acid aminotransferase: BMW26_07400.
Step 6: New starting compound: 2-Oxobutanoate <=> (S)-2-Aceto-2-hydroxybutanoate. Pyruvate + 2-Oxobutanoate <=> (S)-2-Aceto-2-hydroxybutanoate + CO2 (R08648, EC 2.2.1.6). Catalysed by acetolactate synthase I/II/III large subunit: BMW26_07350; acetolactate synthase I/III small subunit: BMW26_07355.
Step 7: (S)-2-Aceto-2-hydroxybutanoate <=> (R)-3-Hydroxy-3-methyl-2-oxopentanoate (R05069, EC 1.1.1.86). Catalysed by ketol-acid reductoisomerase: BMW26_07360.
Step 8: (R)-3-Hydroxy-3-methyl-2-oxopentanoate => (R)-2,3-Dihydroxy-3-methylpentanoate. (R)-2,3-Dihydroxy-3-methylpentanoate + NADP+ <=> (R)-3-Hydroxy-3-methyl-2-oxopentanoate + NADPH + H+ (R05068, EC 1.1.1.86). Catalysed by ketol-acid reductoisomerase: BMW26_07360.
Step 9: (R)-2,3-Dihydroxy-3-methylpentanoate <=> (S)-3-Methyl-2-oxopentanoic acid. (R)-2,3-Dihydroxy-3-methylpentanoate <=> (S)-3-Methyl-2-oxopentanoic acid + H2O (R05070, EC 4.2.1.9). Catalysed by dihydroxy-acid dehydratase: BMW26_07345.
Step 10: (S)-3-Methyl-2-oxopentanoic acid <=> L-Isoleucine. L-Isoleucine + 2-Oxoglutarate <=> (S)-3-Methyl-2-oxopentanoic acid + L-Glutamate (R02199, EC 2.6.1.42). Catalysed by branched-chain amino acid aminotransferase: BMW26_07400.

## De novo purine biosynthesis, PRPP + glutamine => IMP (module M00048, complete in this genome)
Step 1: 5-Phospho-alpha-D-ribose 1-diphosphate + L-Glutamine <=> 5-Phosphoribosylamine. 5-Phosphoribosylamine + Diphosphate + L-Glutamate <=> L-Glutamine + 5-Phospho-alpha-D-ribose 1-diphosphate + H2O (R01072, EC 2.4.2.14). Catalysed by amidophosphoribosyltransferase: BMW26_02120.
Step 2: 5-Phosphoribosylamine <=> 5'-Phosphoribosylglycinamide. ATP + 5-Phosphoribosylamine + Glycine <=> ADP + Orthophosphate + 5'-Phosphoribosylglycinamide (R04144, EC 6.3.4.13). Catalysed by phosphoribosylamine---glycine ligase: BMW26_02090.
Step 3: 5'-Phosphoribosylglycinamide <=> 5'-Phosphoribosyl-N-formylglycinamide. 10-Formyltetrahydrofolate + 5'-Phosphoribosylglycinamide <=> Tetrahydrofolate + 5'-Phosphoribosyl-N-formylglycinamide (R04325, EC 2.1.2.2). Catalysed by phosphoribosylglycinamide formyltransferase 1: BMW26_04405.
Step 4: 5'-Phosphoribosyl-N-formylglycinamide <=> 2-(Formamido)-N1-(5'-phosphoribosyl)acetamidine. ATP + 5'-Phosphoribosyl-N-formylglycinamide + L-Glutamine + H2O <=> ADP + Orthophosphate + 2-(Formamido)-N1-(5'-phosphoribosyl)acetamidine + L-Glutamate (R04463, EC 6.3.5.3). Catalysed by phosphoribosylformylglycinamidine synthase subunit PurS: BMW26_01965; phosphoribosylformylglycinamidine synthase subunit PurQ / glutaminase: BMW26_01960; phosphoribosylformylglycinamidine synthase subunit PurL: BMW26_00845.
Step 5: 2-(Formamido)-N1-(5'-phosphoribosyl)acetamidine <=> Aminoimidazole ribotide. ATP + 2-(Formamido)-N1-(5'-phosphoribosyl)acetamidine <=> ADP + Orthophosphate + Aminoimidazole ribotide (R04208, EC 6.3.3.1). Catalysed by phosphoribosylformylglycinamidine cyclo-ligase: BMW26_02115.
Step 6: Aminoimidazole ribotide <=> 5-Carboxyamino-1-(5-phospho-D-ribosyl)imidazole. ATP + Aminoimidazole ribotide + HCO3- <=> ADP + Orthophosphate + 5-Carboxyamino-1-(5-phospho-D-ribosyl)imidazole (R07404, EC 6.3.4.18). Catalysed by 5-(carboxyamino)imidazole ribonucleotide synthase: BMW26_05900.
Step 7: 5-Carboxyamino-1-(5-phospho-D-ribosyl)imidazole <=> 1-(5-Phospho-D-ribosyl)-5-amino-4-imidazolecarboxylate (R07405, EC 5.4.99.18). Catalysed by 5-(carboxyamino)imidazole ribonucleotide mutase: BMW26_05905.
Step 8: 1-(5-Phospho-D-ribosyl)-5-amino-4-imidazolecarboxylate <=> 1-(5'-Phosphoribosyl)-5-amino-4-(N-succinocarboxamide)-imidazole. ATP + 1-(5-Phospho-D-ribosyl)-5-amino-4-imidazolecarboxylate + L-Aspartate <=> ADP + Orthophosphate + 1-(5'-Phosphoribosyl)-5-amino-4-(N-succinocarboxamide)-imidazole (R04591, EC 6.3.2.6). Catalysed by phosphoribosylaminoimidazole-succinocarboxamide synthase: BMW26_02045.
Step 9: 1-(5'-Phosphoribosyl)-5-amino-4-(N-succinocarboxamide)-imidazole <=> 1-(5'-Phosphoribosyl)-5-amino-4-imidazolecarboxamide. 1-(5'-Phosphoribosyl)-5-amino-4-(N-succinocarboxamide)-imidazole <=> Fumarate + 1-(5'-Phosphoribosyl)-5-amino-4-imidazolecarboxamide (R04559, EC 4.3.2.2). Catalysed by adenylosuccinate lyase: BMW26_16820.
Step 10: 1-(5'-Phosphoribosyl)-5-amino-4-imidazolecarboxamide <=> 1-(5'-Phosphoribosyl)-5-formamido-4-imidazolecarboxamide. 10-Formyltetrahydrofolate + 1-(5'-Phosphoribosyl)-5-amino-4-imidazolecarboxamide <=> Tetrahydrofolate + 1-(5'-Phosphoribosyl)-5-formamido-4-imidazolecarboxamide (R04560, EC 2.1.2.3). Catalysed by phosphoribosylaminoimidazolecarboxamide formyltransferase / IMP cyclohydrolase: BMW26_04410.
Step 11: 1-(5'-Phosphoribosyl)-5-formamido-4-imidazolecarboxamide <=> IMP. IMP + H2O <=> 1-(5'-Phosphoribosyl)-5-formamido-4-imidazolecarboxamide (R01127, EC 3.5.4.10). Catalysed by phosphoribosylaminoimidazolecarboxamide formyltransferase / IMP cyclohydrolase: BMW26_04410.

## Glycolysis (Embden-Meyerhof pathway), glucose => pyruvate (module M00001, complete in this genome)
Step 1: alpha-D-Glucose <=> alpha-D-Glucose 6-phosphate. ATP + alpha-D-Glucose <=> ADP + alpha-D-Glucose 6-phosphate (R01786, EC 2.7.1.2). Catalysed by glucokinase: BMW26_15990; glucokinase: BMW26_00620, BMW26_04590, BMW26_16405. Alternatively: Polyphosphate + alpha-D-Glucose <=> Polyphosphate + alpha-D-Glucose 6-phosphate (R02189, EC 2.7.1.63). Catalysed by polyphosphate glucokinase: BMW26_09155.
Step 2: alpha-D-Glucose 6-phosphate <=> D-Fructose 6-phosphate. Reaction R13199 (BMW26_09810, BMW26_12040, BMW26_15560), as in step 9 of module M00004.
Step 3: D-Fructose 6-phosphate <=> D-Fructose 1,6-bisphosphate. ATP + D-Fructose 6-phosphate <=> ADP + D-Fructose 1,6-bisphosphate (R00756, EC 2.7.1.11). Catalysed by ATP-dependent phosphofructokinase / diphosphate-dependent phosphofructokinase: BMW26_06960.
Step 4: D-Fructose 1,6-bisphosphate <=> Glycerone phosphate + D-Glyceraldehyde 3-phosphate (R01068, EC 4.1.2.13). Catalysed by fructose-bisphosphate aldolase, class II: BMW26_00630, BMW26_04245, BMW26_05385.
Step 5: Glycerone phosphate <=> D-Glyceraldehyde 3-phosphate. D-Glyceraldehyde 3-phosphate <=> Glycerone phosphate (R01015, EC 5.3.1.1). Catalysed by triosephosphate isomerase (TIM): BMW26_10345.
Step 6: D-Glyceraldehyde 3-phosphate <=> 3-Phospho-D-glyceroyl phosphate. D-Glyceraldehyde 3-phosphate + Orthophosphate + NAD+ <=> 3-Phospho-D-glyceroyl phosphate + NADH + H+ (R01061, EC 1.2.1.12). Catalysed by glyceraldehyde 3-phosphate dehydrogenase (phosphorylating): BMW26_05020, BMW26_10355.
Step 7: 3-Phospho-D-glyceroyl phosphate <=> 3-Phospho-D-glycerate. ATP + 3-Phospho-D-glycerate <=> ADP + 3-Phospho-D-glyceroyl phosphate (R01512, EC 2.7.2.3). Catalysed by phosphoglycerate kinase: BMW26_10350.
Step 8: 3-Phospho-D-glycerate <=> 2-Phospho-D-glycerate. 2-Phospho-D-glycerate <=> 3-Phospho-D-glycerate (R01518, EC 5.4.2.11). Catalysed by 2,3-bisphosphoglycerate-dependent phosphoglycerate mutase: BMW26_12375; 2,3-bisphosphoglycerate-dependent phosphoglycerate mutase: BMW26_07750, BMW26_14050.
Step 9: 2-Phospho-D-glycerate <=> Phosphoenolpyruvate. 2-Phospho-D-glycerate <=> Phosphoenolpyruvate + H2O (R00658, EC 4.2.1.11). Catalysed by enolase 1/2/3: BMW26_05230.
Step 10: Phosphoenolpyruvate <=> Pyruvate. ATP + Pyruvate <=> ADP + Phosphoenolpyruvate (R00200, EC 2.7.1.40). Catalysed by pyruvate kinase: BMW26_08510.

## Histidine biosynthesis, PRPP => histidine (module M00026, complete in this genome)
Step 1: 5-Phospho-alpha-D-ribose 1-diphosphate <=> 1-(5-Phospho-D-ribosyl)-ATP. 1-(5-Phospho-D-ribosyl)-ATP + Diphosphate <=> ATP + 5-Phospho-alpha-D-ribose 1-diphosphate (R01071, EC 2.4.2.17). Catalysed by ATP phosphoribosyltransferase: BMW26_08565.
Step 2: 1-(5-Phospho-D-ribosyl)-ATP <=> Phosphoribosyl-AMP. 1-(5-Phospho-D-ribosyl)-ATP + H2O <=> Phosphoribosyl-AMP + Diphosphate (R04035, EC 3.6.1.31). Catalysed by phosphoribosyl-ATP pyrophosphohydrolase: BMW26_08570.
Step 3: Phosphoribosyl-AMP <=> 5-(5-Phospho-D-ribosylaminoformimino)-1-(5-phosphoribosyl)-imidazole-4-carboxamide. Phosphoribosyl-AMP + H2O <=> 5-(5-Phospho-D-ribosylaminoformimino)-1-(5-phosphoribosyl)-imidazole-4-carboxamide (R04037, EC 3.5.4.19). Catalysed by phosphoribosyl-AMP cyclohydrolase: BMW26_08555.
Step 4: 5-(5-Phospho-D-ribosylaminoformimino)-1-(5-phosphoribosyl)-imidazole-4-carboxamide <=> N-(5'-Phospho-D-1'-ribulosylformimino)-5-amino-1-(5''-phospho-D-ribosyl)-4-imidazolecarboxamide (R04640, EC 5.3.1.16). Catalysed by phosphoribosyl isomerase A: BMW26_11150.
Step 5: N-(5'-Phospho-D-1'-ribulosylformimino)-5-amino-1-(5''-phospho-D-ribosyl)-4-imidazolecarboxamide <=> D-erythro-1-(Imidazol-4-yl)glycerol 3-phosphate. N-(5'-Phospho-D-1'-ribulosylformimino)-5-amino-1-(5''-phospho-D-ribosyl)-4-imidazolecarboxamide + L-Glutamine <=> D-erythro-1-(Imidazol-4-yl)glycerol 3-phosphate + 1-(5'-Phosphoribosyl)-5-amino-4-imidazolecarboxamide + L-Glutamate (R04558, EC 4.3.2.10). Catalysed by imidazole glycerol-phosphate synthase subunit HisF: BMW26_08560; imidazole glycerol-phosphate synthase subunit HisH: BMW26_11160.
Step 6: D-erythro-1-(Imidazol-4-yl)glycerol 3-phosphate <=> 3-(Imidazol-4-yl)-2-oxopropyl phosphate. D-erythro-1-(Imidazol-4-yl)glycerol 3-phosphate <=> 3-(Imidazol-4-yl)-2-oxopropyl phosphate + H2O (R03457, EC 4.2.1.19). Catalysed by imidazoleglycerol-phosphate dehydratase: BMW26_11165.
Step 7: 3-(Imidazol-4-yl)-2-oxopropyl phosphate <=> L-Histidinol phosphate. L-Histidinol phosphate + 2-Oxoglutarate <=> 3-(Imidazol-4-yl)-2-oxopropyl phosphate + L-Glutamate (R03243, EC 2.6.1.9). Catalysed by histidinol-phosphate aminotransferase: BMW26_11170, BMW26_16795.
Step 8: L-Histidinol phosphate <=> L-Histidinol. L-Histidinol phosphate + H2O <=> L-Histidinol + Orthophosphate (R03013, EC 3.1.3.15). Catalysed by histidinol-phosphatase: BMW26_07280.
Step 9: L-Histidinol <=> L-Histidinal. L-Histidinol + NAD+ <=> L-Histidinal + NADH + H+ (R03012, EC 1.1.1.23). Catalysed by histidinol dehydrogenase: BMW26_10570.
Step 10: L-Histidinal <=> L-Histidine. L-Histidinal + H2O + NAD+ <=> L-Histidine + NADH + H+ (R01163, EC 1.1.1.23). Catalysed by histidinol dehydrogenase: BMW26_10570.

## Lysine biosynthesis, succinyl-DAP pathway, aspartate => lysine (module M00016, complete in this genome)
Step 1: L-Aspartate <=> 4-Phospho-L-aspartate. ATP + L-Aspartate <=> ADP + 4-Phospho-L-aspartate (R00480, EC 2.7.2.4). Catalysed by aspartate kinase: BMW26_12615.
Step 2: 4-Phospho-L-aspartate <=> L-Aspartate 4-semialdehyde. L-Aspartate 4-semialdehyde + Orthophosphate + NADP+ <=> 4-Phospho-L-aspartate + NADPH + H+ (R02291, EC 1.2.1.11). Catalysed by aspartate-semialdehyde dehydrogenase: BMW26_12610.
Step 3: L-Aspartate 4-semialdehyde <=> (2S,4S)-4-Hydroxy-2,3,4,5-tetrahydrodipicolinate. L-Aspartate 4-semialdehyde + Pyruvate <=> (2S,4S)-4-Hydroxy-2,3,4,5-tetrahydrodipicolinate + H2O (R10147, EC 4.3.3.7). Catalysed by 4-hydroxy-tetrahydrodipicolinate synthase: BMW26_07160, BMW26_16205, BMW26_16410.
Step 4: (2S,4S)-4-Hydroxy-2,3,4,5-tetrahydrodipicolinate <=> 2,3,4,5-Tetrahydrodipicolinate. 2,3,4,5-Tetrahydrodipicolinate + NAD+ + H2O <=> (2S,4S)-4-Hydroxy-2,3,4,5-tetrahydrodipicolinate + NADH + H+ (R04198, EC 1.17.1.8). Catalysed by 4-hydroxy-tetrahydrodipicolinate reductase: BMW26_07115. Alternatively: 2,3,4,5-Tetrahydrodipicolinate + NADP+ + H2O <=> (2S,4S)-4-Hydroxy-2,3,4,5-tetrahydrodipicolinate + NADPH + H+ (R04199, EC 1.17.1.8). Catalysed by 4-hydroxy-tetrahydrodipicolinate reductase: BMW26_07115.
Step 5: 2,3,4,5-Tetrahydrodipicolinate <=> N-Succinyl-2-L-amino-6-oxoheptanedioate. Succinyl-CoA + 2,3,4,5-Tetrahydrodipicolinate + H2O <=> CoA + N-Succinyl-2-L-amino-6-oxoheptanedioate (R04365, EC 2.3.1.117). Catalysed by 2,3,4,5-tetrahydropyridine-2,6-dicarboxylate N-succinyltransferase: BMW26_05675.
Step 6: N-Succinyl-2-L-amino-6-oxoheptanedioate <=> N-Succinyl-LL-2,6-diaminoheptanedioate. N-Succinyl-LL-2,6-diaminoheptanedioate + 2-Oxoglutarate <=> N-Succinyl-2-L-amino-6-oxoheptanedioate + L-Glutamate (R04475, EC 2.6.1.17). Catalysed by acetylornithine/N-succinyldiaminopimelate aminotransferase: BMW26_11035; N-succinyldiaminopimelate aminotransferase: BMW26_05860.
Step 7: N-Succinyl-LL-2,6-diaminoheptanedioate <=> LL-2,6-Diaminoheptanedioate. N-Succinyl-LL-2,6-diaminoheptanedioate + H2O <=> Succinate + LL-2,6-Diaminoheptanedioate (R02734, EC 3.5.1.18). Catalysed by succinyl-diaminopimelate desuccinylase: BMW26_05680.
Step 8: LL-2,6-Diaminoheptanedioate <=> meso-2,6-Diaminoheptanedioate (R02735, EC 5.1.1.7). Catalysed by diaminopimelate epimerase: BMW26_07230.
Step 9: meso-2,6-Diaminoheptanedioate <=> L-Lysine. meso-2,6-Diaminoheptanedioate <=> L-Lysine + CO2 (R00451, EC 4.1.1.20). Catalysed by diaminopimelate decarboxylase: BMW26_06675.

## Gluconeogenesis, oxaloacetate => fructose-6P (module M00003, complete in this genome)
Step 1: Oxaloacetate <=> Phosphoenolpyruvate. GTP + Oxaloacetate <=> GDP + Phosphoenolpyruvate + CO2 (R00431, EC 4.1.1.32). Catalysed by phosphoenolpyruvate carboxykinase (GTP): BMW26_05035. Alternatively: ITP + Oxaloacetate <=> IDP + Phosphoenolpyruvate + CO2 (R00726, EC 4.1.1.32). Catalysed by phosphoenolpyruvate carboxykinase (GTP): BMW26_05035.
Step 2: Phosphoenolpyruvate <=> 2-Phospho-D-glycerate. Reaction R00658 (BMW26_05230), as in step 9 of module M00001.
Step 3: 2-Phospho-D-glycerate <=> 3-Phospho-D-glycerate. Reaction R01518 (BMW26_12375, BMW26_07750, BMW26_14050), as in step 8 of module M00001.
Step 4: 3-Phospho-D-glycerate <=> 3-Phospho-D-glyceroyl phosphate. Reaction R01512 (BMW26_10350), as in step 7 of module M00001.
Step 5: 3-Phospho-D-glyceroyl phosphate <=> D-Glyceraldehyde 3-phosphate. Reaction R01061 (BMW26_05020, BMW26_10355), as in step 6 of module M00001.
Step 6: D-Glyceraldehyde 3-phosphate <=> Glycerone phosphate. Reaction R01015 (BMW26_10345), as in step 5 of module M00001.
Step 7: Glycerone phosphate + D-Glyceraldehyde 3-phosphate <=> D-Fructose 1,6-bisphosphate. Reaction R01068 (BMW26_00630, BMW26_04245, BMW26_05385), as in step 4 of module M00001.
Step 8: D-Fructose 1,6-bisphosphate <=> D-Fructose 6-phosphate. D-Fructose 1,6-bisphosphate + H2O <=> D-Fructose 6-phosphate + Orthophosphate (R00762, EC 3.1.3.11). Catalysed by fructose-1,6-bisphosphatase II: BMW26_05390.

## Methionine biosynthesis, aspartate => homoserine => methionine (module M00017, complete in this genome)
Step 1: L-Aspartate <=> 4-Phospho-L-aspartate. Reaction R00480 (BMW26_12615), as in step 1 of module M00016.
Step 2: 4-Phospho-L-aspartate <=> L-Aspartate 4-semialdehyde. Reaction R02291 (BMW26_12610), as in step 2 of module M00016.
Step 3: L-Aspartate 4-semialdehyde <=> L-Homoserine. L-Homoserine + NAD+ <=> L-Aspartate 4-semialdehyde + NADH + H+ (R01773, EC 1.1.1.3). Catalysed by homoserine dehydrogenase: BMW26_06680. Alternatively: L-Homoserine + NADP+ <=> L-Aspartate 4-semialdehyde + NADPH + H+ (R01775, EC 1.1.1.3). Catalysed by homoserine dehydrogenase: BMW26_06680.
Step 4: L-Homoserine <=> O-Succinyl-L-homoserine. Succinyl-CoA + L-Homoserine <=> CoA + O-Succinyl-L-homoserine (R01777, EC 2.3.1.46). Catalysed by homoserine O-acetyltransferase/O-succinyltransferase: BMW26_06335.
Step 5: O-Succinyl-L-homoserine <=> L-Cystathionine. O-Succinyl-L-homoserine + L-Cysteine <=> L-Cystathionine + Succinate (R03260, EC 2.5.1.48). Catalysed by cystathionine gamma-synthase: BMW26_12725.
Step 6: From the product of step 3: L-Homoserine <=> O-Phospho-L-homoserine. ATP + L-Homoserine <=> ADP + O-Phospho-L-homoserine (R01771, EC 2.7.1.39). Catalysed by homoserine kinase: BMW26_06685.
Step 7: O-Phospho-L-homoserine <=> L-Cystathionine. Reaction R13363. No gene is listed for this step.
Step 8: L-Cystathionine <=> L-Homocysteine. L-Cystathionine + H2O <=> L-Homocysteine + Ammonia + Pyruvate (R01286, EC 4.4.1.13). Catalysed by cysteine-S-conjugate beta-lyase: BMW26_00905, BMW26_00910, BMW26_09755.
Step 9: L-Homocysteine <=> L-Methionine. 5-Methyltetrahydropteroyltri-L-glutamate + L-Homocysteine <=> Tetrahydropteroyltri-L-glutamate + L-Methionine (R04405, EC 2.1.1.14). Catalysed by 5-methyltetrahydropteroyltriglutamate--homocysteine methyltransferase: BMW26_03485.

## C5 isoprenoid biosynthesis, non-mevalonate pathway (module M00096, complete in this genome)
Step 1: D-Glyceraldehyde 3-phosphate + Pyruvate <=> 1-Deoxy-D-xylulose 5-phosphate. Pyruvate + D-Glyceraldehyde 3-phosphate <=> 1-Deoxy-D-xylulose 5-phosphate + CO2 (R05636, EC 2.2.1.7). Catalysed by 1-deoxy-D-xylulose-5-phosphate synthase: BMW26_08985.
Step 2: 1-Deoxy-D-xylulose 5-phosphate <=> 2-C-Methyl-D-erythritol 4-phosphate. 2-C-Methyl-D-erythritol 4-phosphate + NADP+ <=> 1-Deoxy-D-xylulose 5-phosphate + NADPH + H+ (R05688, EC 1.1.1.267). Catalysed by 1-deoxy-D-xylulose-5-phosphate reductoisomerase: BMW26_06830.
Step 3: 2-C-Methyl-D-erythritol 4-phosphate <=> 4-(Cytidine 5'-diphospho)-2-C-methyl-D-erythritol. 2-C-Methyl-D-erythritol 4-phosphate + CTP <=> 4-(Cytidine 5'-diphospho)-2-C-methyl-D-erythritol + Diphosphate (R05633, EC 2.7.7.60). Catalysed by 2-C-methyl-D-erythritol 4-phosphate cytidylyltransferase / 2-C-methyl-D-erythritol 2,4-cyclodiphosphate synthase: BMW26_12345.
Step 4: 4-(Cytidine 5'-diphospho)-2-C-methyl-D-erythritol <=> 2-Phospho-4-(cytidine 5'-diphospho)-2-C-methyl-D-erythritol. 4-(Cytidine 5'-diphospho)-2-C-methyl-D-erythritol + ATP <=> 2-Phospho-4-(cytidine 5'-diphospho)-2-C-methyl-D-erythritol + ADP (R05634, EC 2.7.1.148). Catalysed by 4-diphosphocytidyl-2-C-methyl-D-erythritol kinase: BMW26_11730.
Step 5: 2-Phospho-4-(cytidine 5'-diphospho)-2-C-methyl-D-erythritol <=> 2-C-Methyl-D-erythritol 2,4-cyclodiphosphate. 2-Phospho-4-(cytidine 5'-diphospho)-2-C-methyl-D-erythritol <=> 2-C-Methyl-D-erythritol 2,4-cyclodiphosphate + CMP (R05637, EC 4.6.1.12). Catalysed by 2-C-methyl-D-erythritol 4-phosphate cytidylyltransferase / 2-C-methyl-D-erythritol 2,4-cyclodiphosphate synthase: BMW26_12345.
Step 6: 2-C-Methyl-D-erythritol 2,4-cyclodiphosphate <=> 1-Hydroxy-2-methyl-2-butenyl 4-diphosphate. 2-C-Methyl-D-erythritol 2,4-cyclodiphosphate + 2 Reduced ferredoxin <=> 1-Hydroxy-2-methyl-2-butenyl 4-diphosphate + H2O + 2 Oxidized ferredoxin (R08689, EC 1.17.7.1). Catalysed by (E)-4-hydroxy-3-methylbut-2-enyl-diphosphate synthase: BMW26_06860. Alternatively: 1-Hydroxy-2-methyl-2-butenyl 4-diphosphate + H2O + Oxidized flavodoxin <=> 2-C-Methyl-D-erythritol 2,4-cyclodiphosphate + Reduced flavodoxin (R10859, EC 1.17.7.3). Catalysed by (E)-4-hydroxy-3-methylbut-2-enyl-diphosphate synthase: BMW26_06860.
Step 7: 1-Hydroxy-2-methyl-2-butenyl 4-diphosphate <=> Isopentenyl diphosphate. 1-Hydroxy-2-methyl-2-butenyl 4-diphosphate + 2 Reduced ferredoxin + 2 H+ <=> Isopentenyl diphosphate + 2 Oxidized ferredoxin + H2O (R05884, EC 1.17.7.4). Catalysed by 4-hydroxy-3-methylbut-2-en-1-yl diphosphate reductase: BMW26_05370.
Step 8: Isopentenyl diphosphate <=> Dimethylallyl diphosphate (R01123, EC 5.3.3.2). Catalysed by isopentenyl-diphosphate Delta-isomerase: BMW26_12130.

## Riboflavin biosynthesis, plants and bacteria, GTP => riboflavin/FMN/FAD (module M00125, complete in this genome)
Step 1: GTP <=> 2,5-Diamino-6-(5-phospho-D-ribosylamino)pyrimidin-4(3H)-one. GTP + 4 H2O <=> Formate + 2,5-Diamino-6-(5-phospho-D-ribosylamino)pyrimidin-4(3H)-one + 2 Orthophosphate (R00425, EC 3.5.4.25). Catalysed by GTP cyclohydrolase II: BMW26_16855; 3,4-dihydroxy 2-butanone 4-phosphate synthase / GTP cyclohydrolase II: BMW26_05110.
Step 2: 2,5-Diamino-6-(5-phospho-D-ribosylamino)pyrimidin-4(3H)-one <=> 5-Amino-6-(5'-phosphoribosylamino)uracil. 2,5-Diamino-6-(5-phospho-D-ribosylamino)pyrimidin-4(3H)-one + H2O <=> 5-Amino-6-(5'-phosphoribosylamino)uracil + Ammonia (R03459, EC 3.5.4.26). Catalysed by diaminohydroxyphosphoribosylaminopyrimidine deaminase / 5-amino-6-(5-phosphoribosylamino)uracil reductase: BMW26_05120.
Step 3: 5-Amino-6-(5'-phosphoribosylamino)uracil <=> 5-Amino-6-(5'-phospho-D-ribitylamino)uracil. 5-Amino-6-(5'-phospho-D-ribitylamino)uracil + NADP+ <=> 5-Amino-6-(5'-phosphoribosylamino)uracil + NADPH + H+ (R03458, EC 1.1.1.193). Catalysed by diaminohydroxyphosphoribosylaminopyrimidine deaminase / 5-amino-6-(5-phosphoribosylamino)uracil reductase: BMW26_05120.
Step 4: 5-Amino-6-(5'-phospho-D-ribitylamino)uracil <=> 5-Amino-6-(1-D-ribitylamino)uracil. Reaction R07280. No gene is listed for this step.
Step 5: New starting compound: D-Ribulose 5-phosphate <=> L-3,4-Dihydroxybutan-2-one 4-phosphate. D-Ribulose 5-phosphate <=> L-3,4-Dihydroxybutan-2-one 4-phosphate + Formate (R07281, EC 4.1.99.12). Catalysed by 3,4-dihydroxy 2-butanone 4-phosphate synthase / GTP cyclohydrolase II: BMW26_05110.
Step 6: 5-Amino-6-(1-D-ribitylamino)uracil + L-3,4-Dihydroxybutan-2-one 4-phosphate <=> 6,7-Dimethyl-8-(D-ribityl)lumazine. 5-Amino-6-(1-D-ribitylamino)uracil + L-3,4-Dihydroxybutan-2-one 4-phosphate <=> 6,7-Dimethyl-8-(D-ribityl)lumazine + 2 H2O + Orthophosphate (R04457, EC 2.5.1.78). Catalysed by 6,7-dimethyl-8-ribityllumazine synthase: BMW26_05105.
Step 7: 6,7-Dimethyl-8-(D-ribityl)lumazine <=> Riboflavin. 2 6,7-Dimethyl-8-(D-ribityl)lumazine <=> Riboflavin + 5-Amino-6-(1-D-ribitylamino)uracil (R00066, EC 2.5.1.9). Catalysed by riboflavin synthase: BMW26_05115.
Step 8: Riboflavin <=> FMN. ATP + Riboflavin <=> ADP + FMN (R00549, EC 2.7.1.26). Catalysed by riboflavin kinase / FMN adenylyltransferase: BMW26_06950.
Step 9: FMN <=> FAD. ATP + FMN <=> Diphosphate + FAD (R00161, EC 2.7.7.2). Catalysed by riboflavin kinase / FMN adenylyltransferase: BMW26_06950.

## Deoxyribonucleotide biosynthesis, ADP/GDP/CDP/UDP => dATP/dGTP/dCTP/dUTP (module M00053, complete in this genome)
Step 1: ADP <=> dADP. dADP + Thioredoxin disulfide + H2O <=> Thioredoxin + ADP (R02017, EC 1.17.4.1). Catalysed by ribonucleoside-diphosphate reductase alpha chain: BMW26_15090; ribonucleoside-diphosphate reductase beta chain: BMW26_15085.
Step 2: dADP <=> dATP. ATP + dADP <=> ADP + dATP (R01137, EC 2.7.4.6). Catalysed by nucleoside-diphosphate kinase: BMW26_10155.
Step 3: New starting compound: GDP <=> dGDP. dGDP + Thioredoxin disulfide + H2O <=> GDP + Thioredoxin (R02019, EC 1.17.4.1). Catalysed by ribonucleoside-diphosphate reductase alpha chain: BMW26_15090; ribonucleoside-diphosphate reductase beta chain: BMW26_15085.
Step 4: dGDP <=> dGTP. ATP + dGDP <=> ADP + dGTP (R01857, EC 2.7.4.6). Catalysed by nucleoside-diphosphate kinase: BMW26_10155.
Step 5: New starting compound: CDP <=> dCDP. dCDP + Thioredoxin disulfide + H2O <=> Thioredoxin + CDP (R02024, EC 1.17.4.1). Catalysed by ribonucleoside-diphosphate reductase alpha chain: BMW26_15090; ribonucleoside-diphosphate reductase beta chain: BMW26_15085.
Step 6: dCDP <=> dCTP. ATP + dCDP <=> ADP + dCTP (R02326, EC 2.7.4.6). Catalysed by nucleoside-diphosphate kinase: BMW26_10155.
Step 7: New starting compound: UDP <=> dUDP. dUDP + Thioredoxin disulfide + H2O <=> Thioredoxin + UDP (R02018, EC 1.17.4.1). Catalysed by ribonucleoside-diphosphate reductase alpha chain: BMW26_15090; ribonucleoside-diphosphate reductase beta chain: BMW26_15085.
Step 8: dUDP <=> dUTP. ATP + dUDP <=> ADP + dUTP (R02331, EC 2.7.4.6). Catalysed by nucleoside-diphosphate kinase: BMW26_10155.

## Methylcitrate cycle (module M00982, complete in this genome)
Step 1: Oxaloacetate + Propanoyl-CoA <=> 2-Methylcitrate. 2-Methylcitrate + CoA <=> Propanoyl-CoA + Oxaloacetate + H2O (R00931, EC 2.3.3.5). Catalysed by 2-methylcitrate synthase: BMW26_15525.
Step 2: 2-Methylcitrate <=> 2-Methyl-trans-aconitate. Reaction R11263. No gene is listed for this step.
Step 3: 2-Methyl-trans-aconitate <=> (Z)-But-2-ene-1,2,3-tricarboxylate. Reaction R11264. No gene is listed for this step.
* Alternative to steps 2-3: 2-Methylcitrate <=> (Z)-But-2-ene-1,2,3-tricarboxylate. 2-Methylcitrate <=> (Z)-But-2-ene-1,2,3-tricarboxylate + H2O (R04424, EC 4.2.1.79). Catalysed by 2-methylcitrate dehydratase: BMW26_15535.
Step 4: (Z)-But-2-ene-1,2,3-tricarboxylate <=> (2S,3R)-3-Hydroxybutane-1,2,3-tricarboxylate. (2S,3R)-3-Hydroxybutane-1,2,3-tricarboxylate <=> (Z)-But-2-ene-1,2,3-tricarboxylate + H2O (R04425, EC 4.2.1.99). Catalysed by aconitate hydratase A / 2-methylisocitrate dehydratase: acnA.
Step 5: (2S,3R)-3-Hydroxybutane-1,2,3-tricarboxylate <=> Succinate. (2S,3R)-3-Hydroxybutane-1,2,3-tricarboxylate <=> Pyruvate + Succinate (R00409, EC 4.1.3.30). Catalysed by isocitrate/methylisocitrate lyase: BMW26_12920; methylisocitrate lyase: BMW26_15530.
Step 6: Succinate <=> Fumarate. Reaction R02164 (BMW26_03160, BMW26_11550, BMW26_11555, BMW26_11540, BMW26_11545), as in step 8 of module M00009.
Step 7: Fumarate <=> (S)-Malate. Reaction R01082 (aspA), as in step 9 of module M00009.
Step 8: (S)-Malate <=> Oxaloacetate. Reaction R00342 (BMW26_02480), as in step 10 of module M00009. Alternatively: Reaction R00361 (BMW26_12605), as in step 10 of module M00009.

## Shikimate pathway, phosphoenolpyruvate + erythrose-4P => chorismate (module M00022, complete in this genome)
Step 1: Phosphoenolpyruvate + D-Erythrose 4-phosphate <=> 2-Dehydro-3-deoxy-D-arabino-heptonate 7-phosphate. Phosphoenolpyruvate + D-Erythrose 4-phosphate + H2O <=> 2-Dehydro-3-deoxy-D-arabino-heptonate 7-phosphate + Orthophosphate (R01826, EC 2.5.1.54). Catalysed by 3-deoxy-7-phosphoheptulonate synthase: BMW26_10715.
Step 2: 2-Dehydro-3-deoxy-D-arabino-heptonate 7-phosphate <=> 3-Dehydroquinate. 2-Dehydro-3-deoxy-D-arabino-heptonate 7-phosphate <=> 3-Dehydroquinate + Orthophosphate (R03083, EC 4.2.3.4). Catalysed by 3-dehydroquinate synthase: BMW26_08675.
Step 3: 3-Dehydroquinate <=> 3-Dehydroshikimate. 3-Dehydroquinate <=> 3-Dehydroshikimate + H2O (R03084, EC 4.2.1.10). Catalysed by 3-dehydroquinate dehydratase II: BMW26_08670.
Step 4: 3-Dehydroshikimate <=> Shikimate. Shikimate + NADP+ <=> 3-Dehydroshikimate + NADPH + H+ (R02413, EC 1.1.1.25). Catalysed by shikimate dehydrogenase: BMW26_00300.
Step 5: Shikimate <=> Shikimate 3-phosphate. ATP + Shikimate <=> ADP + Shikimate 3-phosphate (R02412, EC 2.7.1.71). Catalysed by shikimate kinase: BMW26_08680.
